Lactobacillus crispatus strain DISK12 (Tjmoutinho/Lactobacillus): Pyruvate metabolism
Organism: Lactobacillus crispatus
8 reactions and 12 genes.
The model file names no subsystems; reactions are grouped by the subsystem or pathway that their identifiers have in BiGG, VMH, KEGG or MetaCyc, so a group may be only a fragment of its pathway.

- 2 Cytochrome c3+ + D-Lactate ⇌ Pyruvate + 2 H+ + 2 Cytochrome c2+ in the cytosol. (R)-Lactate:ferricytochrome-c 2-oxidoreductase (EC 1.1.2.4), encoded by 47770_._138_._peg_._1849.
- O2 + Phosphate + Pyruvate + H+ → CO2 + H2O2 + Acetylphosphate in the cytosol. Pyruvate:oxygen 2-oxidoreductase (phosphorylating) (EC 1.2.3.3), encoded by 47770_._138_._peg_._1762 or 47770_._138_._peg_._1981.
- H2O + ATP + Pyruvate → Phosphate + AMP + Phosphoenolpyruvate + 3 H+ in the cytosol. ATP:pyruvate,water phosphotransferase (EC 2.7.9.2), encoded by 47770_._138_._peg_._571.
- Phosphate + Oxaloacetate + H+ ⇌ H2O + CO2 + Phosphoenolpyruvate in the cytosol. phosphate:oxaloacetate carboxy-lyase (adding phosphate;phosphoenolpyruvate-forming) (EC 4.1.1.31), encoded by 47770_._138_._peg_._1713 or 47770_._138_._peg_._2295.
- NAD + D-Lactate ⇌ NADH + Pyruvate + H+ in the cytosol. (R)-Lactate:NAD+ oxidoreductase (EC 1.1.1.28), encoded by 47770_._138_._peg_._1849 or 47770_._138_._peg_._1849.
- 2 Cytochrome c3+ + L-Lactate ⇌ Pyruvate + 2 H+ + 2 Cytochrome c2+ in the cytosol. (S)-Lactate:ferricytochrome-c 2-oxidoreductase (EC 1.1.2.3), encoded by 47770_._138_._peg_._1152 or 47770_._138_._peg_._2246 or 47770_._138_._peg_._2454 or 47770_._138_._peg_._855.
- Oxaloacetate + H+ → CO2 + Pyruvate in the cytosol. oxaloacetate carboxy-lyase (pyruvate-forming) (EC 1.1.1.38, 1.1.1.40, 4.1.1.112), encoded by 47770_._138_._peg_._1464.
- L-Lactate ⇌ Formate + Acetaldehyde in the cytosol. (S)-lactate acetaldehyde-lyase (formate-forming) (EC 4.1.2.36), encoded by 47770_._138_._peg_._798.

Genes: 47770_._138_._peg_._1762, 47770_._138_._peg_._1981, 47770_._138_._peg_._1849, 47770_._138_._peg_._571, 47770_._138_._peg_._1713, 47770_._138_._peg_._2295, 47770_._138_._peg_._1464, 47770_._138_._peg_._1152, 47770_._138_._peg_._2246, 47770_._138_._peg_._2454, 47770_._138_._peg_._855, 47770_._138_._peg_._798